Cardiolipin Biosynthesis CL(a-13:0/i-16:0/i-20:0/i-16:0)[rac] (SMP0568071)

Organism: Bos taurus
Category: Metabolite Pathway / Metabolic
Propagated by homology from SMP0440156

Summary:
Cardiolipin (CL) is an important component of the inner mitochondrial membrane where it constitutes about 20% of the total lipid composition. It is essential for the optimal function of numerous enzymes that are involved in mitochondrial energy metabolism (Wikipedia). Cardiolipin biosynthesis occurs mainly in the mitochondria, but there also exists an alternative synthesis route for CDP-diacylglycerol that takes place in the endoplasmic reticulum. This second route may supplement this pathway. All membrane-localized enzymes are coloured dark green in the image. First, dihydroxyacetone phosphate (or glycerone phosphate) from glycolysis is used by the cytosolic enzyme glycerol-3-phosphate dehydrogenase [NAD(+)] to synthesize sn-glycerol 3-phosphate. Second, the mitochondrial outer membrane enzyme glycerol-3-phosphate acyltransferase esterifies an acyl-group to the sn-1 position of sn-glycerol 3-phosphate to form 1-acyl-sn-glycerol 3-phosphate (lysophosphatidic acid or LPA). Third, the enzyme 1-acyl-sn-glycerol-3-phosphate acyltransferase converts LPA into phosphatidic acid (PA or 1,2-diacyl-sn-glycerol 3-phosphate) by esterifying an acyl-group to the sn-2 position of the glycerol backbone. PA is then transferred to the inner mitochondrial membrane to continue cardiolipin synthesis. Fourth, magnesium-dependent phosphatidate cytidylyltransferase catalyzes the conversion of PA into CDP-diacylglycerol. Fifth, CDP-diacylglycerol--glycerol-3-phosphate 3-phosphatidyltransferase synthesizes phosphatidylglycerophosphate (PGP). Sixth, phosphatidylglycerophosphatase and protein-tyrosine phosphatase dephosphorylates PGP to form phosphatidylglycerol (PG). Last, cardiolipin synthase catalyzes the synthesis of cardiolipin by transferring a phosphatidyl group from a second CDP-diacylglycerol to PG. It requires a divalent metal cation cofactor.

Reactions among these elements:
1. Dihydroxyacetone phosphate + NADH => Glycerol 3-phosphate + NAD; enzyme: Glycerol-3-phosphate dehydrogenase [NAD(+)], cytoplasmic (GPD1)
2. Anteisotridecanoyl-CoA + Glycerol 3-phosphate => Coenzyme A + LysoPA(a-13:0/0:0); enzyme: Glycerol-3-phosphate acyltransferase
3. LysoPA(a-13:0/0:0) + Isohexadecanoyl-CoA => PA(a-13:0/i-16:0) + Coenzyme A; enzyme: 1-Acyl-sn-glycerol-3-phosphate acyltransferase epsilon
4. Cytidine triphosphate + PA(a-13:0/i-16:0) => Pyrophosphate + CDP-DG(a-13:0/i-16:0); enzyme: Phosphatidate cytidylyltransferase 2
5. CDP-DG(a-13:0/i-16:0) + Glycerol 3-phosphate => PGP(a-13:0/i-16:0) + Cytidine monophosphate; enzyme: CDP-diacylglycerol--glycerol-3-phosphate 3-phosphatidyltransferase, mitochondrial

Proteins:
Glycerol-3-phosphate dehydrogenase [NAD(+)], cytoplasmic (GPD1, Q5EA88); Glycerol-3-phosphate dehydrogenase [NAD(+)], cytoplasmic (GPD1, Q2HJE6); Phosphatidate cytidylyltransferase 2 (CDS2, A0JNC1); CDP-diacylglycerol--glycerol-3-phosphate 3-phosphatidyltransferase, mitochondrial (PGS1, Q2KJ28); Glycerol-3-phosphate acyltransferase; 1-Acyl-sn-glycerol-3-phosphate acyltransferase epsilon; Phosphatidylglycerophosphatase and protein-tyrosine phosphatase 1; Cardiolipin synthase

Genes in the diagram:
GPAM, AGPAT4, PTPMT1, CRLS1

Metabolites:
Anteisotridecanoyl-CoA; CDP-DG(a-13:0/i-16:0); CDP-DG(i-20:0/i-16:0); Coenzyme A; Cytidine monophosphate; Cytidine triphosphate; Dihydroxyacetone phosphate; Glycerol 3-phosphate; Hydrogen Ion; Isohexadecanoyl-CoA; LysoPA(a-13:0/0:0); NAD; NADH; PA(a-13:0/i-16:0); PG(16:0/16:0); PGP(a-13:0/i-16:0); Phosphate; Pyrophosphate; Water

References:
PMID 16305752, PMID 16276094, PMID 19393038